Nicotinate and nicotinamide metabolism in an organism or community that the file does not name
Subsystem of Escherichia_41 (cgj-tang/MAMBO_MCMC_run), a genome-scale metabolic model of an organism or community that the file does not name. It holds 15 reactions and 15 genes.
The model file names no subsystems; reactions are grouped by the subsystem or pathway that their identifiers have in BiGG, VMH, KEGG or MetaCyc, so a group may be only a fragment of its pathway.

1. L-aspartate oxidase, EC 1.4.3.16
   O2 + L-Aspartate -> H2O2 + H+ + Iminoaspartate  (cytosol_0)
   Genes: kb|g.2945.peg.1916

2. quinolinate synthase, EC 2.5.1.72
   Glycerone-phosphate + Iminoaspartate -> 2 H2O + Phosphate + H+ + Quinolinate  (cytosol_0)
   Genes: kb|g.2945.peg.678

3. Nicotinate-nucleotide:pyrophosphate phosphoribosyltransferase, EC 2.4.2.19
   2 H+ + PRPP + Quinolinate -> CO2 + PPi + Nicotinate ribonucleotide  (cytosol_0)
   Genes: kb|g.2945.peg.267

4. ATP:nicotinamide-nucleotide adenylyltransferase, EC 2.7.7.1, 2.7.7.18
   ATP + Nicotinate ribonucleotide <-> PPi + Deamido-NAD  (cytosol_0)
   Genes: kb|g.2945.peg.2021

5. Deamino-NAD+:ammonia ligase (AMP-forming), EC 6.3.1.5, 6.3.5.1
   ATP + NH3 + Deamido-NAD -> NAD + PPi + AMP  (cytosol_0)
   Genes: kb|g.2945.peg.2148

6. Nicotinate D-ribonucleotide phosphohydrolase, EC 3.1.3.5
   H2O + Nicotinate ribonucleotide -> Phosphate + H+ + Nicotinate D-ribonucleoside  (cytosol_0)
   Genes: kb|g.2945.peg.193

7. Nicotinate D-ribonucleoside:orthophosphate ribosyltransferase, EC 2.4.2.1
   Phosphate + Nicotinate D-ribonucleoside <-> Niacin + Ribose 1-phosphate  (cytosol_0)
   Genes: kb|g.2945.peg.587

8. Nicotinate D-ribonucleotide:pyrophosphate phosphoribosyltransferase, EC 2.4.2.11
   PPi + Nicotinate ribonucleotide <-> H+ + PRPP + Niacin  (cytosol_0)
   Genes: kb|g.2945.peg.3597

9. N-Ribosylnicotinamide:orthophosphate ribosyltransferase, EC 2.4.2.1
   Phosphate + N-Ribosylnicotinamide <-> Nicotinamide + Ribose 1-phosphate  (cytosol_0)
   Genes: kb|g.2945.peg.587

10. Nicotinamide amidohydrolase, EC 3.5.1.19, 3.5.1.4
   H2O + Nicotinamide -> NH3 + Niacin  (cytosol_0)
   Genes: kb|g.2945.peg.2632

11. NADPH:NAD+ oxidoreductase (B-specific), EC 1.6.1.1, 1.6.1.2, 1.6.1.3
   NAD + NADPH <-> NADH + NADP  (cytosol_0)
   Genes: (kb|g.2945.peg.3953) or (kb|g.2945.peg.3865) or (kb|g.2945.peg.3504)

12. ATP:NAD+ 2'-phosphotransferase, EC 2.7.1.23
   ATP + NAD <-> NADP + ADP  (cytosol_0)
   Genes: kb|g.2945.peg.4458

13. Nicotinamide ribonucleotide phosphohydrolase, EC 3.1.3.5
   H2O + Nicotinamide ribonucleotide -> Phosphate + H+ + N-Ribosylnicotinamide  (cytosol_0)
   Genes: (kb|g.2945.peg.2580) or (kb|g.2945.peg.193)

14. ATP:N-ribosylnicotinamide 5'-phosphotransferase, EC 2.7.1.22
   ATP + N-Ribosylnicotinamide <-> ADP + Nicotinamide ribonucleotide  (cytosol_0)
   Genes: kb|g.2945.peg.240

15. ATP:nicotinamide-nucleotide adenylyltransferase, EC 2.7.7.1, 2.7.7.18
   ATP + Nicotinamide ribonucleotide <-> NAD + PPi  (cytosol_0)
   Genes: kb|g.2945.peg.240